One subsystem of AGORA2 Escherichia coli BW2952, a genome-scale metabolic model of Escherichia coli BW2952, version 2.01: 3 reactions and 1 gene.

1. 3-fluorocyclohexadiene-cis,cis-1,2-diol-1-carboxylate:NAD+oxidoreductase (decarboxylating)
   3-Fluorocyclohexadiene-cis,cis-1,2-diol-1-carboxylate + NAD+ => 3-Fluorocatechol + CO2 + NADH  (cytosol)
   Genes: WP_000347651.1

2. 4-fluorocyclohexadiene-cis,cis-1,2-diol-1-carboxylate:NAD+oxidoreductase (decarboxylating)
   4-Fluorocyclohexadiene-cis,cis-1,2-diol-1-carboxylate + NAD+ <=> 4-Fluorocatechol + CO2 + NADH  (cytosol)
   Genes: WP_000347651.1

3. 5-Fluorocyclohexadiene-cis,cis-1,2-diol-1-carboxylate:NAD+oxidoreductase (decarboxylating)
   5-Fluorocyclohexadiene-cis,cis-1,2-diol-1-carboxylate + NAD+ <=> 4-Fluorocatechol + CO2 + NADH  (cytosol)
   Genes: WP_000347651.1

Subsystem: Fluorobenzoate degradation